Thiamine metabolism in an organism or community that the file does not name
Subsystem of CONCOCT_32 (gzampieri/syntrophy), a genome-scale metabolic model of an organism or community that the file does not name. It holds 3 reactions and 2 genes.
The model file names no subsystems; reactions are grouped by the subsystem or pathway that their identifiers have in BiGG, VMH, KEGG or MetaCyc, so a group may be only a fragment of its pathway.

1. thiamin monophosphate phosphohydrolase (rxn01539_c0), EC 3.1.3.2
   H2O + Thiamine phosphate -> Phosphate + Thiamin  (cytosol)
   Genes: CONCOCT_32__contig91_139

2. ATP:thiamine diphosphotransferase (rxn00440_c0), EC 2.7.6.2
   ATP + Thiamin -> TPP + H+ + AMP  (cytosol)

3. 1-Deoxy-D-xylulose-5-phosphate pyruvate-lyase (carboxylating) (rxn03909_c0), EC 2.2.1.7, 4.1.3.37
   Pyruvate + H+ + Glyceraldehyde3-phosphate -> CO2 + 1-deoxy-D-xylulose5-phosphate  (cytosol)
   Genes: CONCOCT_32__11897_87

Genes: CONCOCT_32__contig91_139, CONCOCT_32__11897_87